Pathway: Bacterial secretion system - Cellvibrio sp. PSBB023
KEGG pathway ceb03070
Organism: Cellvibrio sp. PSBB023 (Prokaryotes > Bacteria > other Gammaproteobacteria > Cellvibrio)
Projected from a reference pathway through KEGG orthologs, so not all of it need apply to this organism.
Class: Environmental Information Processing > Membrane transport

[Genes]
B0D95_01450: secretion protein [K12340]
B0D95_15995: secretion protein HlyD [K11003]
B0D95_15990: type I secretion system permease/ATPase [K11004]
B0D95_16545: type II secretion system protein GspD [K02453]
B0D95_16540: type II secretion system protein GspC [K02452]
B0D95_16555: type II secretion system protein GspF [K02455]
B0D95_16560: type II secretion system protein GspG [K02456]
B0D95_16565: general secretion pathway protein GspH [K02457]
B0D95_16570: type II secretion system protein GspI [K02458]
B0D95_16575: type II secretion system protein GspJ [K02459]
B0D95_16580: general secretion pathway protein GspK [K02460]
B0D95_16585: general secretion pathway protein GspL [K02461]
B0D95_16590: general secretion pathway protein GspM [K02462]
B0D95_16550: type II secretion system protein GspE [K02454; EC 7.4.2.8]
B0D95_03270: protein-export membrane protein SecD [K03072]
B0D95_11680: protein translocase subunit SecDF [K12257]
B0D95_03275: protein-export membrane protein SecF [K03074]
B0D95_17925: preprotein translocase subunit SecE [K03073]
B0D95_08805: preprotein translocase subunit SecG [K03075]
B0D95_18090: preprotein translocase subunit SecY [K03076]
B0D95_03815: preprotein translocase subunit YajC [K03210]
B0D95_14765: membrane protein insertase YidC [K03217]
B0D95_10550: preprotein translocase subunit SecA [K03070; EC 7.4.2.8]
B0D95_15440: signal recognition particle-docking protein FtsY [K03110]
B0D95_13270: protein-export chaperone SecB [K03071]
B0D95_03945: signal recognition particle protein [K03106; EC 3.6.5.4]
B0D95_18210: Sec-independent protein translocase TatA [K03116]
B0D95_18205: twin arginine-targeting protein translocase TatB [K03117]
B0D95_18200: twin arginine-targeting protein translocase TatC [K03118]
B0D95_14505: type VI secretion protein Vgr [K11904]
B0D95_14510: hemolysin-coregulated protein [K11903]
B0D95_14605: type VI secretion system-associated lipoprotein [K11906]
B0D95_14620: type VI secretion protein [K11891]
B0D95_14615: type IV secretion protein DotU [K11892]
B0D95_14560: ClpV1 family T6SS ATPase [K11907]
B0D95_14600: hypothetical protein [K11913]
